One subsystem of ModelinRefCondition_sucsal_c (bgoli/cbmpy-dev), a genome-scale metabolic model of an organism or community that the file does not name: 3 reactions.
The model file names no subsystems; reactions are grouped by the subsystem or pathway that their identifiers have in BiGG, VMH, KEGG or MetaCyc, so a group may be only a fragment of its pathway.

1. GDP-L-fucose synthase, EC 1.1.1.271
   H+ + Nicotinamide adenine dinucleotide phosphate - reduced + GDP-4-dehydro-6-deoxy-D-mannose => Nicotinamide adenine dinucleotide phosphate + GDP-L-fucose  (cytosol)

2. D-Fructose 1-phosphate D-glyceraldehyde-3-phosphate-lyase, EC 4.1.2.13
   D-Fructose 1-phosphate <=> D-Glyceraldehyde + Dihydroxyacetone phosphate  (cytosol)

3. mannose-1-phosphate guanylyltransferase, EC 2.7.7.13
   H+ + GTP + D-Mannose 1-phosphate => Diphosphate + GDP-D-mannose  (cytosol)

Subsystem: Fructose and mannose metabolism